sterculate biosynthesis in an organism or community that the file does not name
Subsystem of C_beijerinckii_13821 (DriesClose/Validation-PaRMMoSaHN), a genome-scale metabolic model of an organism or community that the file does not name. It holds 5 reactions and 2 genes.

reaction | equation | compartment | EC | gene rule | PMID
S-Adenosyl-L-methionine:unsaturated-phospholipid methyltransferase (cyclizing) | S-Adenosyl-L-methionine + Phospholipid olefinic fatty acid → H+ + S-Adenosyl-homocysteine + Phospholipid cyclopropane fatty acid | cytosol | 2.1.1.79 | EGBHEG_06225 or EGBHEG_10805 | -
cyclopropane fatty acid synthase (Phosphatidylethanolamine, n-C16:0) | 2 S-Adenosyl-L-methionine + phosphatidylethanolamine dihexadec-9enoyl → 3 H+ + 2 S-Adenosyl-homocysteine + cyclopropane phosphatidylethanolamine dihexadec-9,10-cyclo-anoyl | cytosol | 2.1.1.79 | EGBHEG_06225 or EGBHEG_10805 | -
cyclopropane fatty acid synthase (Phosphatidylglycerol, n-C16:0) | 2 S-Adenosyl-L-methionine + Phosphatidylglycerol dihexadec-9-enoyl → 2 H+ + 2 S-Adenosyl-homocysteine + cyclopropane phosphatidylglycerol dihexadec-9,10-cyclo-anoyl | cytosol | 2.1.1.79 | EGBHEG_06225 or EGBHEG_10805 | -
cyclopropane fatty acid synthase (Phosphatidylethanolamine, n-C18:0) | 2 S-Adenosyl-L-methionine + phosphatidylethanolamine dioctadec-11-enoyl → 3 H+ + 2 S-Adenosyl-homocysteine + cyclopropane phosphatidylethanolamine dioctadec-11,12-cyclo-anoyl | cytosol | 2.1.1.79 | EGBHEG_06225 or EGBHEG_10805 | -
cyclopropane fatty acid synthase (Phosphatidylglycerol, n-C18:0) | 2 S-Adenosyl-L-methionine + Phosphatidylglycerol dioctadec-11-enoyl → 2 H+ + 2 S-Adenosyl-homocysteine + cyclopropane phosphatidylglycerol dioctadec-11,12-cyclo-anoyl | cytosol | 2.1.1.79 | EGBHEG_06225 or EGBHEG_10805 | -